lysine synthesis in an organism or community that the file does not name
Subsystem of Model Exported from COBRA Toolbox (emilpaulitz/PCM), a genome-scale metabolic model of an organism or community that the file does not name. It holds 4 reactions and 4 genes.

- Pyruvate + Aspartate 4-semialdehyde + 0.0201428 prot_G00499 -> H2O, water + H+, proton + (2S,4S)-4-Hydroxy-2,3,4,5-tetrahydrodipicolinate in the chloroplast. Tetrahydrodipicolinate synthase (EC 4.3.3.7), encoded by ATShahdara_2G43410. Rhea 34171, 34172; KEGG R10147; MetaNetX MNXR113514.
- H2O, water + Glutamate + H+, proton + 2,3,4,5-Tetrahydrodipicolinate + 0.614898 prot_G01127 -> alpha-Ketoglutarate, 2-Oxoglutarate + Diaminopimelate in the chloroplast. DAP aminotransferase (EC 2.6.1.83), encoded by ATShahdara_4G40660. Rhea 23988, 23989; KEGG R07613; MetaNetX MNXR97144.
- H+, proton + meso-Diaminopimelate + 0.795243 prot_G00899 -> CO2, carbon dioxide + Lysine in the chloroplast. DAP decarboxylase (EC 4.1.1.20), encoded by ATShahdara_3G19150. Rhea 15101, 15102; KEGG R00451; MetaNetX MNXR190874.
- H+, proton + meso-Diaminopimelate + 0.803124 prot_G01421 -> CO2, carbon dioxide + Lysine in the chloroplast. DAP decarboxylase (EC 4.1.1.20), encoded by ATShahdara_5G20080. Rhea 15101, 15102; KEGG R00451; MetaNetX MNXR190874.